# Glycine, serine and threonine metabolism - Sinorhizobium meliloti SM11
KEGG pathway smx00260
Organism: Sinorhizobium meliloti SM11 (Prokaryotes > Bacteria > Alphaproteobacteria > Sinorhizobium)
Projected from a reference pathway through KEGG orthologs, so not all of it need apply to this organism.
Class: Metabolism > Amino acid metabolism

[Threonine biosynthesis, aspartate => homoserine => threonine (module M00018, complete in this genome)]
1. L-Aspartate => 4-Phospho-L-aspartate. ATP + L-Aspartate <=> ADP + 4-Phospho-L-aspartate (R00480, EC 2.7.2.4). Catalysed by aspartate kinase: lysC (SM11_chr2773), SM11_pC1241.
2. 4-Phospho-L-aspartate => L-Aspartate 4-semialdehyde. L-Aspartate 4-semialdehyde + Orthophosphate + NADP+ <=> 4-Phospho-L-aspartate + NADPH + H+ (R02291, EC 1.2.1.11). Catalysed by aspartate-semialdehyde dehydrogenase: asd (SM11_chr3439), asd (SM11_pC1242).
3. L-Aspartate 4-semialdehyde <=> L-Homoserine. L-Homoserine + NAD+ <=> L-Aspartate 4-semialdehyde + NADH + H+ (R01773, EC 1.1.1.3). Catalysed by homoserine dehydrogenase: hom (SM11_chr1677). Alternatively: L-Homoserine + NADP+ <=> L-Aspartate 4-semialdehyde + NADPH + H+ (R01775, EC 1.1.1.3). Catalysed by homoserine dehydrogenase: hom.
4. L-Homoserine => O-Phospho-L-homoserine. ATP + L-Homoserine <=> ADP + O-Phospho-L-homoserine (R01771, EC 2.7.1.39). Catalysed by homoserine kinase type II: thrB (SM11_chr0569).
5. O-Phospho-L-homoserine => L-Threonine. O-Phospho-L-homoserine + H2O <=> L-Threonine + Orthophosphate (R01466, EC 4.2.3.1). Catalysed by threonine synthase: thrC1 (SM11_chr0577).

[Betaine degradation, bacteria, betaine => pyruvate (module M00975, complete in this genome)]
1. Betaine => N,N-Dimethylglycine. Betaine + NADH + H+ + Oxygen <=> N,N-Dimethylglycine + NAD+ + Formaldehyde + H2O (R13016, EC 1.14.13.251). Catalysed by glycine betaine monooxygenase A: SM11_chr0525; glycine betaine monooxygenase B: SM11_chr0526.
2. N,N-Dimethylglycine => Sarcosine. N,N-Dimethylglycine + Tetrahydrofolate + Electron-transferring flavoprotein <=> Sarcosine + 5,10-Methylenetetrahydrofolate + Reduced electron-transferring flavoprotein (R01565, EC 1.5.8.4). Catalysed by dimethylglycine dehydrogenase: SM11_chr0983, SM11_pC0842.
3. Sarcosine => Glycine. Sarcosine + H2O + Oxygen <=> Glycine + Formaldehyde + Hydrogen peroxide (R00610, EC 1.5.3.1). Catalysed by sarcosine oxidase, subunit alpha: soxA2 (SM11_chr3020); sarcosine oxidase, subunit beta: soxB2 (SM11_chr3022); sarcosine oxidase, subunit delta: soxD2 (SM11_chr3021); sarcosine oxidase, subunit gamma: soxG2 (SM11_chr3019). Alternatively: Sarcosine + Tetrahydrofolate + Oxygen <=> Glycine + 5,10-Methylenetetrahydrofolate + Hydrogen peroxide (R12967, EC 1.5.3.24). Catalysed by sarcosine oxidase, subunit alpha: soxA2; sarcosine oxidase, subunit beta: soxB2; sarcosine oxidase, subunit delta: soxD2; sarcosine oxidase, subunit gamma: soxG2.
4. Glycine <=> L-Serine. 5,10-Methylenetetrahydrofolate + Glycine + H2O <=> Tetrahydrofolate + L-Serine (R00945, EC 2.1.2.1). Catalysed by glycine hydroxymethyltransferase: glyA (SM11_chr2456).
5. L-Serine => Pyruvate. L-Serine <=> Pyruvate + Ammonia (R00220, EC 4.3.1.17, 4.3.1.19). Catalysed by L-serine dehydratase: sda (SM11_chr2161); threonine dehydratase: ilvA (SM11_chr1864), eutB (SM11_pD1190).

[Ectoine degradation, ectoine => aspartate (module M00919, complete in this genome)]
1. Ectoine => N(alpha)-Acetyl-L-2,4-diaminobutyrate. Ectoine + H2O <=> N(alpha)-Acetyl-L-2,4-diaminobutyrate (R09800, EC 3.5.4.44). Catalysed by ectoine hydrolase: eutD (SM11_pD1188).
2. N(alpha)-Acetyl-L-2,4-diaminobutyrate => L-2,4-Diaminobutanoate. N(alpha)-Acetyl-L-2,4-diaminobutyrate + H2O <=> L-2,4-Diaminobutanoate + Acetate (R09801, EC 3.5.1.125). Catalysed by N2-acetyl-L-2,4-diaminobutanoate deacetylase: eutE (SM11_pD1187).
3. L-2,4-Diaminobutanoate => L-Aspartate 4-semialdehyde. L-Glutamate + L-Aspartate 4-semialdehyde <=> 2-Oxoglutarate + L-2,4-Diaminobutanoate (R06977, EC 2.6.1.76). Catalysed by L-2,4-diaminobutyrate transaminase: SM11_pD1199.
4. L-Aspartate 4-semialdehyde => L-Aspartate. L-Aspartate 4-semialdehyde + NAD+ + H2O <=> L-Aspartate + NADH + H+ (R09805, EC 1.2.1.-). Catalysed by aspartate-semialdehyde dehydrogenase: SM11_pD1198.

[Serine biosynthesis, glycerate-3P => serine (module M00020, complete in this genome)]
1. 3-Phospho-D-glycerate <=> 3-Phosphonooxypyruvate. 3-Phospho-D-glycerate + NAD+ <=> 3-Phosphonooxypyruvate + NADH + H+ (R01513, EC 1.1.1.95). Catalysed by D-3-phosphoglycerate dehydrogenase / 2-oxoglutarate reductase: SM11_chr1025, SM11_chr2711, serA (SM11_chr2893), SM11_pC0920.
2. 3-Phosphonooxypyruvate <=> O-Phospho-L-serine. O-Phospho-L-serine + 2-Oxoglutarate <=> 3-Phosphonooxypyruvate + L-Glutamate (R04173, EC 2.6.1.52). Catalysed by phosphoserine aminotransferase: serC (SM11_chr2894).
3. O-Phospho-L-serine => L-Serine. O-Phospho-L-serine + H2O <=> L-Serine + Orthophosphate (R00582, EC 3.1.3.3). Catalysed by phosphoserine phosphatase: serB (SM11_chr1200).

[Betaine biosynthesis, choline => betaine (module M00555, complete in this genome)]
1. Choline => Betaine aldehyde. Choline + Acceptor <=> Betaine aldehyde + Reduced acceptor (R01025, EC 1.1.99.1). Catalysed by choline dehydrogenase: betA (SM11_chr0606).
2. Betaine aldehyde => Betaine. Betaine aldehyde + NAD+ + H2O <=> Betaine + NADH + 2 H+ (R02565, EC 1.2.1.8). Catalysed by betaine-aldehyde dehydrogenase: betB (SM11_chr0607), SM11_pC0422, betB2 (SM11_pC0693). Alternatively: Betaine aldehyde + NADP+ + H2O <=> Betaine + NADPH + 2 H+ (R02566, EC 1.2.1.8). Catalysed by betaine-aldehyde dehydrogenase: betB, SM11_pC0422, betB2.

[Glycine cleavage system (module M00621, complete in this genome)]
1. Glycine + Lipoylprotein <=> [Protein]-S8-aminomethyldihydrolipoyllysine + CO2 (R03425, EC 1.4.4.2). Catalysed by glycine cleavage system P protein (glycine dehydrogenase): gcvP (SM11_chr2019).
2. [Protein]-S8-aminomethyldihydrolipoyllysine + Tetrahydrofolate <=> Dihydrolipoylprotein + 5,10-Methylenetetrahydrofolate + Ammonia (R04125, EC 2.1.2.10). Catalysed by glycine cleavage system T protein (aminomethyltransferase): gcvT (SM11_chr2017), SM11_chr3570, SM11_chr3575.
3. Dihydrolipoylprotein => Lipoylprotein. Dihydrolipoylprotein + NAD+ <=> Lipoylprotein + NADH + H+ (R03815, EC 1.8.1.4). Catalysed by dihydrolipoyl dehydrogenase: lpdA1 (SM11_chr2118), lpdA3 (SM11_chr3107), lpdA2 (SM11_chr3227).
4. From the substrate of step 2: Glycine + Tetrahydrofolate => Ammonia + 5,10-Methylenetetrahydrofolate. Glycine + Tetrahydrofolate + NAD+ <=> 5,10-Methylenetetrahydrofolate + Ammonia + CO2 + NADH + H+ (R01221, EC 1.4.1.27). Catalysed by glycine cleavage system P protein (glycine dehydrogenase): gcvP; dihydrolipoyl dehydrogenase: lpdA1, lpdA3, lpdA2; glycine cleavage system T protein (aminomethyltransferase): gcvT, SM11_chr3570, SM11_chr3575; glycine cleavage system H protein: gcvH (SM11_chr2018).

[Further reactions]
  5-Hydroxyectoine <=> (2S,3S)-2-Acetamido-3-hydroxy-4-aminobutyrate. 5-Hydroxyectoine + H2O <=> (2S,3S)-2-Acetamido-3-hydroxy-4-aminobutyrate (R13638, EC 3.5.4.44). Catalysed by ectoine hydrolase: eutD.
  (2S,3S)-2-Acetamido-3-hydroxy-4-aminobutyrate => 4-Amino-L-allothreonine. (2S,3S)-2-Acetamido-3-hydroxy-4-aminobutyrate + H2O <=> 4-Amino-L-allothreonine + Acetate (R13639, EC 3.5.1.125). Catalysed by N2-acetyl-L-2,4-diaminobutanoate deacetylase: eutE.
  L-Threonine <=> Glycine. L-Threonine <=> Glycine + Acetaldehyde (R00751, EC 4.1.2.48). Catalysed by threonine aldolase: gly1 (SM11_chr2978).
  Glycine <=> L-2-Amino-3-oxobutanoic acid. Acetyl-CoA + Glycine <=> CoA + L-2-Amino-3-oxobutanoic acid (R00371, EC 2.3.1.29). Catalysed by glycine C-acetyltransferase: bioF (SM11_chr0863).
  Glycine <=> Glyoxylate. Glycine + 2-Oxoglutarate <=> Glyoxylate + L-Glutamate (R00372, EC 2.6.1.44). Catalysed by alanine-glyoxylate transaminase / serine-glyoxylate transaminase / serine-pyruvate transaminase: SM11_pC0836.
  Glycine => 5-Aminolevulinate. Succinyl-CoA + Glycine <=> 5-Aminolevulinate + CoA + CO2 (R00830, EC 2.3.1.37). Catalysed by 5-aminolevulinate synthase: hemA (SM11_chr3166), hemA (SM11_pC0590).
  Glycine <=> L-Allothreonine. L-Allothreonine <=> Glycine + Acetaldehyde (R06171, EC 4.1.2.48). Catalysed by threonine aldolase: gly1.
  L-Threonine => 2-Oxobutanoate. L-Threonine <=> 2-Oxobutanoate + Ammonia (R00996, EC 4.3.1.19). Catalysed by threonine dehydratase: ilvA, eutB.
  L-Threonine => L-2-Amino-3-oxobutanoic acid. L-Threonine + NAD+ <=> L-2-Amino-3-oxobutanoic acid + NADH + H+ (R01465, EC 1.1.1.103). Catalysed by threonine 3-dehydrogenase: tdh (SM11_chr0864).
  L-Serine <=> Hydroxypyruvate. L-Serine + Pyruvate <=> Hydroxypyruvate + L-Alanine (R00585, EC 2.6.1.51). Catalysed by alanine-glyoxylate transaminase / serine-glyoxylate transaminase / serine-pyruvate transaminase: SM11_pC0836.
  L-Serine <=> Glycine. L-Serine + Glyoxylate <=> Hydroxypyruvate + Glycine (R00588, EC 2.6.1.45). Catalysed by alanine-glyoxylate transaminase / serine-glyoxylate transaminase / serine-pyruvate transaminase: SM11_pC0836.
  L-Serine => Phosphatidylserine. CDP-diacylglycerol + L-Serine <=> CMP + Phosphatidylserine (R01800, EC 2.7.8.8). Catalysed by CDP-diacylglycerol---serine O-phosphatidyltransferase: pssA (SM11_chr0787).
  L-Serine => L-Tryptophan. L-Serine + Indoleglycerol phosphate <=> L-Tryptophan + D-Glyceraldehyde 3-phosphate + H2O (R02722, EC 4.2.1.20). Catalysed by tryptophan synthase alpha chain: trpA (SM11_chr3493); tryptophan synthase beta chain: trpB (SM11_chr3492).
  D-Glycerate <=> Hydroxypyruvate. D-Glycerate + NAD+ <=> Hydroxypyruvate + NADH + H+ (R01388, EC 1.1.1.81). Catalysed by glyoxylate/hydroxypyruvate reductase: SM11_chr3626, SM11_pC0621.
  D-Glycerate <=> Hydroxypyruvate. D-Glycerate + NADP+ <=> Hydroxypyruvate + NADPH + H+ (R01392, EC 1.1.1.79, 1.1.1.81). Catalysed by glyoxylate/hydroxypyruvate reductase: SM11_chr3626, SM11_pC0621.
  D-Glycerate => 2-Phospho-D-glycerate. D-Glycerate + ATP <=> 2-Phospho-D-glycerate + ADP (R08572, EC 2.7.1.165). Catalysed by glycerate 2-kinase: ttuD1 (SM11_chr3417), ttuD3 (SM11_pC0883), ttuD2 (SM11_pD0234).
  2-Phospho-D-glycerate <=> 3-Phospho-D-glycerate (R01518, EC 5.4.2.11). Catalysed by 2,3-bisphosphoglycerate-dependent phosphoglycerate mutase: gpmA (SM11_chr3636).

[Modules complete in this genome]
  Serine biosynthesis, glycerate-3P => serine (M00020)
  Threonine biosynthesis, aspartate => homoserine => threonine (M00018)
  Betaine biosynthesis, choline => betaine (M00555)
  Glycine cleavage system (M00621)
  Betaine degradation, bacteria, betaine => pyruvate (M00975)
  Ectoine degradation, ectoine => aspartate (M00919)
